One subsystem of EMBL GEMs Merdibacter massiliensis Marseille P3254, a genome-scale metabolic model of Merdibacter massiliensis Marseille P3254: 6 reactions and 4 genes.
The model file names no subsystems; reactions are grouped by the subsystem or pathway that their identifiers have in BiGG, VMH, KEGG or MetaCyc, so a group may be only a fragment of its pathway.

reaction | equation | compartment | EC | gene rule | PMID
Murein D,D-carboxypeptidase (murein5p3p) (periplasm) | H2O + Two linked disacharide pentapeptide and tripeptide murein units (uncrosslinked, middle of chain) -> D-Alanine + Two linked disacharide tetrapeptide and tripeptide murein units (uncrosslinked, middle of chain) | periplasm | 3.4.16.4 | - | -
Murein polymerizing transglycosylase | 2 Undecaprenyl-diphospho-N-acetylmuramoyl-(N-acetylglucosamine)-L-ala-D-glu-meso-2,6-diaminopimeloyl-D-ala-D-ala [cytosol] -> 2 H+ [cytosol] + 2 Undecaprenyl diphosphate [cytosol] + Two linked disacharide pentapeptide murein units (uncrosslinked, middle of chain) [periplasm] | several | - | WP_075877171.1 or WP_075877270.1 or WP_075877325.1 | -
Murein crosslinking transpeptidase 1B:(A2pm->A2pm) (periplasm) | Two linked disacharide pentapeptide murein units (uncrosslinked, middle of chain) -> D-Alanyl-D-alanine + Two disacharide linked murein units, pentapeptide corsslinked tripeptide (A2pm->A2pm) (middle of chain) | periplasm | - | WP_075876869.1 or WP_075877325.1 | -
Murein polymerizing transglycosylase 2 (three linked units) | Undecaprenyl-diphospho-N-acetylmuramoyl-(N-acetylglucosamine)-L-ala-D-glu-meso-2,6-diaminopimeloyl-D-ala-D-ala [cytosol] + Two linked disacharide pentapeptide murein units (uncrosslinked, middle of chain) [periplasm] -> H+ [cytosol] + Undecaprenyl diphosphate [cytosol] + Three linked disacharide pentapeptide murein units (uncrosslinked, middle of chain) [periplasm] | several | - | WP_075877325.1 | -
Murein crosslinking transpeptidase 1A:(A2pm->D-ala) (periplasm) | Three linked disacharide pentapeptide murein units (uncrosslinked, middle of chain) -> 2 D-Alanine + Three disacharide linked murein units (pentapeptide crosslinked tetrapeptide (A2pm->D-ala) tetrapeptide corsslinked tetrapeptide (A2pm->D-ala)) (middle of chain) | periplasm | - | WP_075876869.1 or WP_075877325.1 | -
Murein D,D-carboxypeptidase (murein5px4px4p) (periplasm) | H2O + Three disacharide linked murein units (pentapeptide crosslinked tetrapeptide (A2pm->D-ala) tetrapeptide corsslinked tetrapeptide (A2pm->D-ala)) (middle of chain) -> D-Alanine + Three disacharide linked murein units (tetrapeptide crosslinked tetrapeptide (A2pm->D-ala) & tetrapeptide corsslinked tetrapeptide (A2pm->D-ala)) (middle of chain) | periplasm | 3.4.16.4 | - | -

Genes: WP_075876869.1, WP_075877325.1, WP_075877171.1, WP_075877270.1

Subsystem: Murein Biosynthesis